L-proline biosynthesis I in Bacteroides caecimuris
Subsystem of I48 (AGStecher/OMM12-Resource), a genome-scale metabolic model of Bacteroides caecimuris. It holds 3 reactions and 2 genes.

- ATP + L-Glutamate <-> ADP + L-Glutamyl 5-phosphate in the cytosol. ATP:L-glutamate 5-phosphotransferase (EC 2.7.2.11), encoded by QQR18886_1.
- H+ + NADPH + L-Glutamyl 5-phosphate -> Phosphate + NADP + L-Glutamate5-semialdehyde in the cytosol. L-glutamate-5-semialdehyde:NADP+ 5-oxidoreductase (phosphorylating) (EC 1.2.1.41), encoded by QQR18887_1.
- NADPH + L-Glutamyl 1-phosphate -> Phosphate + NADP + L-Glutamate1-semialdehyde in the cytosol. (S)-4-Amino-5-oxopentanoate:NADP+ 5-oxidoreductase (EC 1.2.1.41), encoded by QQR18887_1.